# Microbial metabolism in diverse environments - Streptomyces yunnanensis (part 2 of 3)
KEGG pathway syun01120
Organism: Streptomyces yunnanensis (Prokaryotes > Bacteria > Actinomycetota > Streptomyces)
Genes are placed on KEGG's reference pathway by orthology. The organism may not use every step.

Further reactions:
* (S)-Methylmalonyl-CoA <=> (R)-Methylmalonyl-CoA. (R)-Methylmalonyl-CoA <=> (S)-Methylmalonyl-CoA (R02765, EC 5.1.99.1). Catalysed by methylmalonyl-CoA/ethylmalonyl-CoA epimerase: mce (MOV08_14475).
* (R)-Methylmalonyl-CoA <=> Succinyl-CoA (R00833, EC 5.4.99.2). Catalysed by methylmalonyl-CoA mutase: MOV08_09105, scpA (MOV08_09110); methylmalonyl-CoA mutase, N-terminal domain: MOV08_16940.
* Propanoyl-CoA <=> L-erythro-3-Methylmalyl-CoA. Propanoyl-CoA + Glyoxylate <=> L-erythro-3-Methylmalyl-CoA (R00934, EC 4.1.3.24). Catalysed by malyl-CoA/(S)-citramalyl-CoA lyase: MOV08_22140.
* (3S)-Citramalyl-CoA <=> Acetyl-CoA + Pyruvate (R00237, EC 4.1.3.25). Catalysed by malyl-CoA/(S)-citramalyl-CoA lyase: MOV08_22140.
* 2-Hydroxymuconate <=> gamma-Oxalocrotonate (R03966, EC 5.3.2.6). Catalysed by 4-oxalocrotonate tautomerase: pptA (MOV08_06935).
* 2-Hydroxy-5-methyl-cis,cis-muconate <=> 2-Oxo-5-methyl-cis-muconate (R05389, EC 5.3.2.6). Catalysed by 4-oxalocrotonate tautomerase: pptA.
* (2S)-Ethylmalonyl-CoA <=> (2R)-Ethylmalonyl-CoA (R09979, EC 5.1.99.1). Catalysed by methylmalonyl-CoA/ethylmalonyl-CoA epimerase: mce.
* (2R)-Ethylmalonyl-CoA <=> (2S)-Methylsuccinyl-CoA (R09292, EC 5.4.99.63). Catalysed by ethylmalonyl-CoA mutase: MOV08_10530.
* Oxaloacetate + Acetyl-CoA <=> Citrate. Citrate + CoA <=> Acetyl-CoA + H2O + Oxaloacetate (R00351, EC 2.3.3.1). Catalysed by citrate synthase: MOV08_17660, MOV08_26840.
* Isocitrate <=> Oxalosuccinate. Isocitrate + NADP+ <=> Oxalosuccinate + NADPH + H+ (R01899, EC 1.1.1.42). Catalysed by isocitrate dehydrogenase: MOV08_17205, MOV08_33470.
* Oxalosuccinate <=> 2-Oxoglutarate. Oxalosuccinate <=> 2-Oxoglutarate + CO2 (R00268, EC 1.1.1.42). Catalysed by isocitrate dehydrogenase: MOV08_17205, MOV08_33470.
* 2-Oxoglutarate <=> L-Glutamate. L-Glutamate + NADP+ + H2O <=> 2-Oxoglutarate + Ammonia + NADPH + H+ (R00248, EC 1.4.1.13, 1.4.1.4). Catalysed by glutamate dehydrogenase (NADP+): gdhA (MOV08_14040); glutamate synthase (NADPH) large chain: gltB (MOV08_30245); glutamate synthase (NADPH) small chain: MOV08_30250.
* L-Lysine <=> D-Lysine (R00460, EC 5.1.1.10). Catalysed by amino-acid racemase: MOV08_38925.
* L-2-Aminoadipate 6-semialdehyde <=> L-2-Aminoadipate (R13037). Catalysed by L-aminoadipate-semialdehyde dehydrogenase: MOV08_34150.
* trans-Cinnamate <=> cis-3-(3-Carboxyethenyl)-3,5-cyclohexadiene-1,2-diol. trans-Cinnamate + Oxygen + NADH + H+ <=> cis-3-(3-Carboxyethenyl)-3,5-cyclohexadiene-1,2-diol + NAD+ (R06783, EC 1.14.12.19). Catalysed by 3-phenylpropionate/trans-cinnamate dioxygenase ferredoxin reductase component: MOV08_28110, MOV08_29845; 3-phenylpropionate/trans-cinnamate dioxygenase ferredoxin component: MOV08_30765, MOV08_36295.
* Acetate <=> Acetyl-CoA. ATP + Acetate + CoA <=> AMP + Diphosphate + Acetyl-CoA (R00235, EC 6.2.1.1). Catalysed by acetyl-CoA synthetase: acs (MOV08_19670).
* 10-Formyltetrahydrofolate <=> 5,10-Methenyltetrahydrofolate. 5,10-Methenyltetrahydrofolate + H2O <=> 10-Formyltetrahydrofolate + H+ (R01655, EC 3.5.4.9). Catalysed by methylenetetrahydrofolate dehydrogenase (NADP+) / methenyltetrahydrofolate cyclohydrolase: MOV08_17215, MOV08_36070.
* 5,10-Methenyltetrahydrofolate <=> 5,10-Methylenetetrahydrofolate. 5,10-Methylenetetrahydrofolate + NADP+ <=> 5,10-Methenyltetrahydrofolate + NADPH (R01220, EC 1.5.1.5). Catalysed by methylenetetrahydrofolate dehydrogenase (NADP+) / methenyltetrahydrofolate cyclohydrolase: MOV08_17215, MOV08_36070.
* 5,10-Methylenetetrahydrofolate <=> 5-Methyltetrahydrofolate. 5-Methyltetrahydrofolate + NAD+ <=> 5,10-Methylenetetrahydrofolate + NADH + H+ (R07168, EC 1.5.1.54). Catalysed by methylenetetrahydrofolate reductase (NADH): metF (MOV08_29860).
* Cadaverine <=> 5-Aminopentanal. Cadaverine + 2-Oxoglutarate <=> 5-Aminopentanal + L-Glutamate (R12214, EC 2.6.1.82). Catalysed by putrescine aminotransferase: MOV08_42320.
* (2R)-3-Sulfolactate <=> 3-Sulfopyruvate. (2R)-3-Sulfolactate + NAD+ <=> 3-Sulfopyruvate + NADH + H+ (R07136, EC 1.1.1.37). Catalysed by malate dehydrogenase: MOV08_17200.
* D-Galactonate <=> 2-Dehydro-3-deoxy-D-galactonate. D-Galactonate <=> 2-Dehydro-3-deoxy-D-galactonate + H2O (R03033, EC 4.2.1.6). Catalysed by galactonate dehydratase: dgoD (MOV08_28510).
* 5-Carboxymethyl-2-hydroxymuconate <=> 5-Carboxy-2-oxohept-3-enedioate (R04379, EC 5.3.3.10). Catalysed by 5-carboxymethyl-2-hydroxymuconate isomerase: MOV08_03410, MOV08_40270.
* Ascorbate <=> L-Ascorbate 6-phosphate. Protein N(pi)-phospho-L-histidine + Ascorbate <=> Protein histidine + L-Ascorbate 6-phosphate (R07671, EC 2.7.1.194). Catalysed by ascorbate PTS system EIIA or EIIAB component: MOV08_12030; ascorbate PTS system EIIC component: MOV08_12025.
* 3-Oxopropanoate <=> Acetyl-CoA. 3-Oxopropanoate + CoA + NAD+ <=> Acetyl-CoA + CO2 + NADH + H+ (R00705, EC 1.2.1.18, 1.2.1.27). Catalysed by malonate-semialdehyde dehydrogenase (acetylating) / methylmalonate-semialdehyde dehydrogenase: MOV08_26920, MOV08_37575.
* 3-Oxopropanoate <=> Acetyl-CoA. 3-Oxopropanoate + CoA + NADP+ <=> Acetyl-CoA + CO2 + NADPH + H+ (R00706, EC 1.2.1.18). Catalysed by malonate-semialdehyde dehydrogenase (acetylating) / methylmalonate-semialdehyde dehydrogenase: MOV08_26920, MOV08_37575.
* D-Fructose 6-phosphate <=> D-Fructose 1,6-bisphosphate. ATP + D-Fructose 6-phosphate <=> ADP + D-Fructose 1,6-bisphosphate (R00756, EC 2.7.1.11). Catalysed by ATP-dependent phosphofructokinase / diphosphate-dependent phosphofructokinase: MOV08_05695, MOV08_14345, MOV08_29780.
* 2-Oxo-2,3-dihydrofuran-5-acetate <=> 3-Oxoadipate. 2-Oxo-2,3-dihydrofuran-5-acetate + H2O <=> 3-Oxoadipate (R02991, EC 3.1.1.24). Catalysed by 3-oxoadipate enol-lactonase: pcaD (MOV08_32570); 3-oxoadipate enol-lactonase / 4-carboxymuconolactone decarboxylase: pcaC (MOV08_10790), pcaD (MOV08_11360).
* (Z)-But-2-ene-1,2,3-tricarboxylate <=> (2S,3R)-3-Hydroxybutane-1,2,3-tricarboxylate. (2S,3R)-3-Hydroxybutane-1,2,3-tricarboxylate <=> (Z)-But-2-ene-1,2,3-tricarboxylate + H2O (R04425, EC 4.2.1.99). Catalysed by aconitate hydratase A / 2-methylisocitrate dehydratase: acnA.
* Acetaldehyde <=> Acetate. Acetaldehyde + NAD+ + H2O <=> Acetate + NADH + H+ (R00710, EC 1.2.1.3). Catalysed by aldehyde dehydrogenase (NAD+): MOV08_00995, MOV08_02785, MOV08_16720, MOV08_19200, MOV08_28745, MOV08_31820.
* Acetate <=> Acetyl-CoA. ATP + Acetate + CoA <=> ADP + Acetyl-CoA + Orthophosphate (R00229, EC 6.2.1.13). Catalysed by acetate---CoA ligase (ADP-forming): MOV08_24085.
* Acetaldehyde <=> Acetate. Acetaldehyde + NADP+ + H2O <=> Acetate + NADPH + H+ (R00711, EC 1.2.1.-). Catalysed by aldehyde dehydrogenase: MOV08_06465.
* Glycolate <=> Glyoxylate. Glycolate + Oxygen <=> Glyoxylate + Hydrogen peroxide (R00475, EC 1.1.3.15). Catalysed by glycolate dehydrogenase FAD-linked subunit: MOV08_26080.
* Glycolate <=> Glyoxylate. Glycolate + Acceptor <=> Glyoxylate + Reduced acceptor (R00476, EC 1.1.99.14). Catalysed by glycolate dehydrogenase FAD-linked subunit: MOV08_26080.
* Fumarate + Acetoacetate <=> 4-Fumarylacetoacetate. Acetoacetate + Fumarate <=> 4-Fumarylacetoacetate + H2O (R01364, EC 3.7.1.2). Catalysed by fumarylacetoacetase: fahA (MOV08_23405).
* (S)-Malate <=> Glyoxylate. (S)-Malate + CoA <=> Acetyl-CoA + H2O + Glyoxylate (R00472, EC 2.3.3.9). Catalysed by malate synthase: aceB (MOV08_10905), aceB (MOV08_37945).
* Pyruvate <=> Phosphoenolpyruvate. ATP + Pyruvate <=> ADP + Phosphoenolpyruvate (R00200, EC 2.7.1.40). Catalysed by pyruvate kinase: pyk (MOV08_14360), pyk (MOV08_30355).
* Phosphoenolpyruvate <=> Enolpyruvoyl-2-diphospho-5'-guanosine. Phosphoenolpyruvate + GTP <=> Enolpyruvoyl-2-diphospho-5'-guanosine + Diphosphate (R12646, EC 2.7.7.105). Catalysed by 2-phospho-L-lactate/phosphoenolpyruvate guanylyltransferase: cofC.
* Enolpyruvoyl-2-diphospho-5'-guanosine + 7,8-Didemethyl-8-hydroxy-5-deazariboflavin <=> Dehydro coenzyme F420-0. Enolpyruvoyl-2-diphospho-5'-guanosine + 7,8-Didemethyl-8-hydroxy-5-deazariboflavin <=> GMP + Dehydro coenzyme F420-0 (R12648, EC 2.7.8.28). Catalysed by LPPG:FO 2-phospho-L-lactate transferase: cofD.
* Dehydro coenzyme F420-0 <=> Coenzyme F420-0. Coenzyme F420-0 + FMN <=> Dehydro coenzyme F420-0 + Reduced FMN (R12720, EC 1.3.8.17). Catalysed by dehydro coenzyme F420 reductase / coenzyme F420-0:L-glutamate ligase / coenzyme F420-1:gamma-L-glutamate ligase: MOV08_25555.
* Pyruvate <=> Acetyl-CoA. Pyruvate + CoA + NAD+ <=> Acetyl-CoA + CO2 + NADH + H+ (R00209, EC 1.2.1.104). Catalysed by pyruvate dehydrogenase E1 component: aceE (MOV08_28440), aceE (MOV08_29495); dihydrolipoyl dehydrogenase: lpdA (MOV08_11515), lpdA (MOV08_29510), lpdA (MOV08_38980); pyruvate dehydrogenase E2 component (dihydrolipoyllysine-residue acetyltransferase): sucB (MOV08_29505).
* Succinate semialdehyde <=> Succinate. Succinate semialdehyde + NAD+ + H2O <=> Succinate + NADH + H+ (R00713, EC 1.2.1.16). Catalysed by succinate-semialdehyde dehydrogenase / glutarate-semialdehyde dehydrogenase: MOV08_08535, MOV08_17520.
* Succinate semialdehyde <=> Succinate. Succinate semialdehyde + NADP+ + H2O <=> Succinate + NADPH + H+ (R00714, EC 1.2.1.16, 1.2.1.79). Catalysed by succinate-semialdehyde dehydrogenase / glutarate-semialdehyde dehydrogenase: MOV08_08535, MOV08_17520.
* (S)-3-Hydroxybutanoyl-CoA <=> Acetoacetyl-CoA. (S)-3-Hydroxybutanoyl-CoA + NADP+ <=> Acetoacetyl-CoA + NADPH + H+ (R01976, EC 1.1.1.157). Catalysed by 3-hydroxybutyryl-CoA dehydrogenase: MOV08_10505, MOV08_14545, MOV08_21710, MOV08_32605, MOV08_40895.
* Oxaloacetate <=> Phosphoenolpyruvate. GTP + Oxaloacetate <=> GDP + Phosphoenolpyruvate + CO2 (R00431, EC 4.1.1.32). Catalysed by phosphoenolpyruvate carboxykinase (GTP): MOV08_16305.
* Oxaloacetate <=> Phosphoenolpyruvate. ITP + Oxaloacetate <=> IDP + Phosphoenolpyruvate + CO2 (R00726, EC 4.1.1.32). Catalysed by phosphoenolpyruvate carboxykinase (GTP): MOV08_16305.
* Adipate semialdehyde <=> Adipate. Adipate semialdehyde + NADP+ + H2O <=> Adipate + NADPH + H+ (R05099, EC 1.2.1.4). Catalysed by NADP-dependent aldehyde dehydrogenase: MOV08_30870.
* L-Glutamate <=> L-Glutamine. 2 L-Glutamate + NADP+ <=> L-Glutamine + 2-Oxoglutarate + NADPH + H+ (R00114, EC 1.4.1.13). Catalysed by glutamate synthase (NADPH) large chain: gltB; glutamate synthase (NADPH) small chain: MOV08_30250.
* L-Glutamate <=> 2-Oxoglutarate. L-Glutamate + NAD+ + H2O <=> 2-Oxoglutarate + Ammonia + NADH + H+ (R00243, EC 1.4.1.2). Catalysed by glutamate dehydrogenase: MOV08_25745.
* 2-Oxoglutarate <=> Succinyl-CoA. 2-Oxoglutarate + CoA + NAD+ <=> Succinyl-CoA + CO2 + NADH + H+ (R08549, EC 1.2.1.105). Catalysed by dihydrolipoyl dehydrogenase: lpdA; multifunctional 2-oxoglutarate metabolism enzyme: MOV08_14830.
* L-Glutamate <=> 4-Aminobutanoate. L-Glutamate <=> 4-Aminobutanoate + CO2 (R00261, EC 4.1.1.15). Catalysed by glutamate decarboxylase: MOV08_19185, MOV08_36120.
* 4-Aminobutanoate <=> Succinate semialdehyde. 4-Aminobutanoate + 2-Oxoglutarate <=> Succinate semialdehyde + L-Glutamate (R01648, EC 2.6.1.19). Catalysed by 4-aminobutyrate aminotransferase: MOV08_10670; 4-aminobutyrate aminotransferase / (S)-3-amino-2-methylpropionate transaminase / 5-aminovalerate transaminase: gabT.
* L-Glutamate <=> L-Glutamyl-tRNA(Glu). tRNA(Glu) + L-Glutamate + ATP <=> L-Glutamyl-tRNA(Glu) + Diphosphate + AMP (R05578, EC 6.1.1.17). Catalysed by glutamyl-tRNA synthetase: gltX (MOV08_13725).
* L-Glutamyl-tRNA(Glu) <=> (S)-4-Amino-5-oxopentanoate. L-Glutamyl-tRNA(Glu) + NADPH + H+ <=> (S)-4-Amino-5-oxopentanoate + tRNA(Glu) + NADP+ (R04109, EC 1.2.1.70). Catalysed by glutamyl-tRNA reductase: MOV08_22945.
* (S)-4-Amino-5-oxopentanoate <=> 5-Aminolevulinate. 5-Aminolevulinate <=> (S)-4-Amino-5-oxopentanoate (R02272, EC 5.4.3.8). Catalysed by glutamate-1-semialdehyde 2,1-aminomutase: hemL (MOV08_23125), MOV08_38390.
* 5-Aminolevulinate <=> Porphobilinogen. 2 5-Aminolevulinate <=> Porphobilinogen + 2 H2O (R00036, EC 4.2.1.24). Catalysed by porphobilinogen synthase: hemB (MOV08_22960).
* Porphobilinogen <=> Hydroxymethylbilane. 4 Porphobilinogen + H2O <=> Hydroxymethylbilane + 4 Ammonia (R00084, EC 2.5.1.61). Catalysed by hydroxymethylbilane synthase: hemC (MOV08_22950), hemC (MOV08_38960).
* Hydroxymethylbilane <=> Uroporphyrinogen III. Hydroxymethylbilane <=> Uroporphyrinogen III + H2O (R03165, EC 4.2.1.75). Catalysed by uroporphyrinogen-III synthase: MOV08_25940; uroporphyrinogen III methyltransferase / synthase: MOV08_22955.
* Uroporphyrinogen III <=> Precorrin 2. 2 S-Adenosyl-L-methionine + Uroporphyrinogen III <=> 2 S-Adenosyl-L-homocysteine + Precorrin 2 (R03194, EC 2.1.1.107). Catalysed by uroporphyrin-III C-methyltransferase / precorrin-2 dehydrogenase / sirohydrochlorin ferrochelatase: cobA (MOV08_32795); uroporphyrinogen III methyltransferase / synthase: MOV08_22955.
* Precorrin 2 <=> Sirohydrochlorin. Precorrin 2 + NAD+ <=> Sirohydrochlorin + NADH + H+ (R03947, EC 1.3.1.76). Catalysed by uroporphyrin-III C-methyltransferase / precorrin-2 dehydrogenase / sirohydrochlorin ferrochelatase: cobA.
* Isocitrate <=> Glyoxylate. Isocitrate <=> Succinate + Glyoxylate (R00479, EC 4.1.3.1). Catalysed by isocitrate/methylisocitrate lyase: aceA (MOV08_37950).
* 3-Phospho-D-glycerate <=> 3-Phosphonooxypyruvate. 3-Phospho-D-glycerate + NAD+ <=> 3-Phosphonooxypyruvate + NADH + H+ (R01513, EC 1.1.1.95). Catalysed by D-3-phosphoglycerate dehydrogenase / 2-oxoglutarate reductase: MOV08_08130, serA (MOV08_13890).
* D-Fructose 6-phosphate <=> D-Erythrose 4-phosphate. D-Fructose 6-phosphate + Orthophosphate <=> Acetyl phosphate + D-Erythrose 4-phosphate + H2O (R00761, EC 4.1.2.22). Catalysed by xylulose-5-phosphate/fructose-6-phosphate phosphoketolase: MOV08_34270.
* D-Fructose 6-phosphate <=> D-Fructose 1,6-bisphosphate. Diphosphate + D-Fructose 6-phosphate <=> Orthophosphate + D-Fructose 1,6-bisphosphate (R00764, EC 2.7.1.90). Catalysed by ATP-dependent phosphofructokinase / diphosphate-dependent phosphofructokinase: MOV08_05695, MOV08_14345, MOV08_29780.
* D-Ribose 5-phosphate <=> 5-Phospho-alpha-D-ribose 1-diphosphate. ATP + D-Ribose 5-phosphate <=> AMP + 5-Phospho-alpha-D-ribose 1-diphosphate (R01049, EC 2.7.6.1). Catalysed by ribose-phosphate pyrophosphokinase: MOV08_25020.
* L-Lysine <=> N6-Hydroxy-L-lysine. L-Lysine + Oxygen + NADPH + H+ <=> N6-Hydroxy-L-lysine + NADP+ + H2O (R00448, EC 1.14.13.59). Catalysed by lysine N6-hydroxylase: MOV08_42040.
* Hydrogen sulfide + O-Acetyl-L-serine <=> Acetate + L-Cysteine. O-Acetyl-L-serine + Hydrogen sulfide <=> L-Cysteine + Acetate (R00897, EC 2.5.1.47). Catalysed by cysteine synthase: MOV08_33995.
* L-Serine <=> 5,10-Methylenetetrahydromethanopterin. L-Serine + 5,6,7,8-Tetrahydromethanopterin <=> 5,10-Methylenetetrahydromethanopterin + Glycine + H2O (R09099, EC 2.1.2.1). Catalysed by glycine hydroxymethyltransferase: MOV08_14145, MOV08_14625, MOV08_17045, MOV08_41540.
* 2-Phospho-D-glycerate <=> 3-Phospho-D-glycerate (R01518, EC 5.4.2.11). Catalysed by 2,3-bisphosphoglycerate-dependent phosphoglycerate mutase: MOV08_18270.
* alpha-D-Glucose 6-phosphate <=> beta-D-Fructose 6-phosphate (R02740, EC 5.3.1.9). Catalysed by glucose-6-phosphate isomerase: pgi.
* Homogentisate <=> 4-Maleylacetoacetate. Homogentisate + Oxygen <=> 4-Maleylacetoacetate (R02519, EC 1.13.11.5). Catalysed by homogentisate 1,2-dioxygenase: MOV08_02235, hmgA (MOV08_31810).
* Benzene-1,2,4-triol <=> 2-Maleylacetate. Benzene-1,2,4-triol + Oxygen <=> 2-Maleylacetate (R03891, EC 1.13.11.37). Catalysed by hydroxyquinol 1,2-dioxygenase: MOV08_42120.
* Benzene-1,2,4-triol <=> 3-Hydroxy-cis,cis-muconate. Benzene-1,2,4-triol + Oxygen <=> 3-Hydroxy-cis,cis-muconate (R04061, EC 1.13.11.37). Catalysed by hydroxyquinol 1,2-dioxygenase: MOV08_42120.
* Maleylpyruvate <=> 3-Fumarylpyruvate (R03868, EC 5.2.1.4). Catalysed by maleylpyruvate isomerase: MOV08_01150, MOV08_30580, MOV08_34410, MOV08_39360.
* 4-Hydroxybenzoate <=> Phenol. 4-Hydroxybenzoate <=> Phenol + CO2 (R01238, EC 4.1.1.61). Catalysed by flavin prenyltransferase: MOV08_23205, MOV08_32595.
* 3,4-Dihydroxybenzoate <=> 3-Carboxy-cis,cis-muconate. 3,4-Dihydroxybenzoate + Oxygen <=> 3-Carboxy-cis,cis-muconate (R01631, EC 1.13.11.3). Catalysed by protocatechuate 3,4-dioxygenase, alpha subunit: pcaG (MOV08_11370); protocatechuate 3,4-dioxygenase, beta subunit: pcaH (MOV08_11375), pcaH (MOV08_40575).
* Formate <=> CO2. Formate + NAD+ <=> H+ + CO2 + NADH (R00519, EC 1.17.1.9). Catalysed by formate dehydrogenase subunit gamma: MOV08_41070.
* 4-Hydroxybenzoate <=> 3,4-Dihydroxybenzoate. 4-Hydroxybenzoate + Oxygen + NADPH + H+ <=> 3,4-Dihydroxybenzoate + NADP+ + H2O (R01298, EC 1.14.13.2). Catalysed by p-hydroxybenzoate 3-monooxygenase: MOV08_11355, MOV08_34075.
* S-(Hydroxymethyl)glutathione <=> S-Formylglutathione. S-(Hydroxymethyl)glutathione + NAD+ <=> S-Formylglutathione + NADH + H+ (R06983, EC 1.1.1.284). Catalysed by S-(hydroxymethyl)glutathione dehydrogenase / alcohol dehydrogenase: MOV08_28875, MOV08_31825.
* 3-Hydroxybenzaldehyde <=> 3-Hydroxybenzoate. 3-Hydroxybenzaldehyde + NAD+ + H2O <=> 3-Hydroxybenzoate + NADH + H+ (R07667, EC 1.2.1.28). Catalysed by benzaldehyde dehydrogenase (NAD): MOV08_11735.
* 4-Hydroxybenzaldehyde <=> 4-Hydroxybenzoate. 4-Hydroxybenzaldehyde + NAD+ + H2O <=> 4-Hydroxybenzoate + NADH + H+ (R01293, EC 1.2.1.28). Catalysed by benzaldehyde dehydrogenase (NAD): MOV08_11735.
* Coenzyme F420 <=> Reduced coenzyme F420. Coenzyme F420 + Hydrogen <=> Reduced coenzyme F420 (R03025, EC 1.12.98.1). Catalysed by coenzyme F420 hydrogenase subunit beta: MOV08_41225.
* D-Gluconic acid <=> 6-Phospho-D-gluconate. ATP + D-Gluconic acid <=> ADP + 6-Phospho-D-gluconate (R01737, EC 2.7.1.12). Catalysed by gluconokinase: MOV08_16925.
* L-Aspartate 4-semialdehyde <=> (2S,4S)-4-Hydroxy-2,3,4,5-tetrahydrodipicolinate. L-Aspartate 4-semialdehyde + Pyruvate <=> (2S,4S)-4-Hydroxy-2,3,4,5-tetrahydrodipicolinate + H2O (R10147, EC 4.3.3.7). Catalysed by 4-hydroxy-tetrahydrodipicolinate synthase: dapA (MOV08_01385), dapA (MOV08_12890), MOV08_29115.
* L-2,4-Diaminobutanoate <=> 1,3-Diaminopropane. L-2,4-Diaminobutanoate <=> 1,3-Diaminopropane + CO2 (R07650, EC 4.1.1.86). Catalysed by L-2,4-diaminobutyrate decarboxylase: MOV08_30335, MOV08_35455.
* Ectoine <=> 5-Hydroxyectoine. Ectoine + 2-Oxoglutarate + Oxygen <=> 5-Hydroxyectoine + Succinate + CO2 (R08050, EC 1.14.11.55). Catalysed by ectoine hydroxylase: thpD (MOV08_30900).
* 3-Hydroxypimeloyl-CoA <=> 3-Oxopimeloyl-CoA. 3-Hydroxypimeloyl-CoA + NAD+ <=> 3-Oxopimeloyl-CoA + NADH + H+ (R05305, EC 1.1.1.35). Catalysed by 3-hydroxyacyl-CoA dehydrogenase / enoyl-CoA hydratase / 3-hydroxybutyryl-CoA epimerase: MOV08_08950.
* 3-Oxopimeloyl-CoA <=> Glutaryl-CoA. 3-Oxopimeloyl-CoA + CoA <=> Glutaryl-CoA + Acetyl-CoA (R05586, EC 2.3.1.16). Catalysed by acetyl-CoA acyltransferase: MOV08_04910, MOV08_28695, MOV08_11765, MOV08_28830.
* Xanthine <=> Urate. Xanthine + NAD+ + H2O <=> Urate + NADH + H+ (R02103, EC 1.17.1.4). Catalysed by xanthine dehydrogenase YagR molybdenum-binding subunit: MOV08_11310, MOV08_39540; xanthine dehydrogenase YagS FAD-binding subunit: MOV08_11315, MOV08_39545; xanthine dehydrogenase YagT iron-sulfur-binding subunit: MOV08_11320, MOV08_39550.
* Urate <=> 5-Hydroxyisourate. Urate + Oxygen + H2O <=> 5-Hydroxyisourate + Hydrogen peroxide (R02106, EC 1.7.3.3). Catalysed by urate oxidase: pucL (MOV08_10960).
* 5-Hydroxyisourate <=> 5-Hydroxy-2-oxo-4-ureido-2,5-dihydro-1H-imidazole-5-carboxylate. 5-Hydroxyisourate + H2O <=> 5-Hydroxy-2-oxo-4-ureido-2,5-dihydro-1H-imidazole-5-carboxylate (R06601, EC 3.5.2.17). Catalysed by 5-hydroxyisourate hydrolase: uraH (MOV08_10965).
* 5-Hydroxy-2-oxo-4-ureido-2,5-dihydro-1H-imidazole-5-carboxylate <=> (S)-Allantoin. 5-Hydroxy-2-oxo-4-ureido-2,5-dihydro-1H-imidazole-5-carboxylate <=> (S)-Allantoin + CO2 (R06604, EC 4.1.1.97). Catalysed by 2-oxo-4-hydroxy-4-carboxy-5-ureidoimidazoline decarboxylase: uraD (MOV08_10970), MOV08_16960.
* (S)-Allantoin <=> Allantoate. (S)-Allantoin + H2O <=> Allantoate (R02425, EC 3.5.2.5). Catalysed by allantoinase: allB (MOV08_10870).
* Allantoate <=> (S)-Ureidoglycolate + Urea. Allantoate + H2O <=> (S)-Ureidoglycolate + Urea (R02422, EC 3.5.3.4). Catalysed by allantoicase: alc (MOV08_10865), alc (MOV08_27205).
* Urea <=> HCO3- + Ammonia. Urea + 2 H2O <=> HCO3- + 2 Ammonia (R13420, EC 3.5.1.5). Catalysed by urease subunit alpha: MOV08_01690, MOV08_05765, MOV08_07205, MOV08_13830; urease subunit gamma: MOV08_05775; urease subunit gamma/beta: ureA (MOV08_01685), MOV08_07210, ureA (MOV08_13835).
* Ammonia <=> L-Glutamine. ATP + L-Glutamate + Ammonia <=> ADP + Orthophosphate + L-Glutamine (R00253, EC 6.3.1.2). Catalysed by glutamine synthetase: MOV08_08550, glnA (MOV08_29235), MOV08_29370, glnA (MOV08_29410), MOV08_32435, MOV08_35480.
* (S)-Allantoin <=> (R)(-)-Allantoin (R03925, EC 5.1.99.3). Catalysed by allantoin racemase: MOV08_10880.
* 1,3,7-Trimethyluric acid <=> 3,6,8-Trimethylallantoin. 1,3,7-Trimethyluric acid + Oxygen + 2 H2O <=> 3,6,8-Trimethylallantoin + CO2 + Hydrogen peroxide (R07981, EC 1.7.3.3). Catalysed by urate oxidase: pucL.
* Acrylic acid <=> Acrylamide. Acrylic acid + Ammonia <=> Acrylamide + H2O (R05551, EC 3.5.1.4). Catalysed by amidase: MOV08_10695, MOV08_31860, MOV08_37540, MOV08_39685, MOV08_41400.
* O-Succinyl-L-homoserine + Hydrogen sulfide <=> L-Homocysteine + Succinate (R01288, EC 2.5.1.48). Catalysed by cystathionine gamma-synthase: MOV08_16510.
* Hydrogen sulfide <=> Polysulfide. n Hydrogen sulfide + n Quinone <=> Polysulfide + n Hydroquinone (R10152, EC 1.8.5.4). Catalysed by sulfide:quinone oxidoreductase: MOV08_24520.
* Anthranilate <=> Anthraniloyl-CoA. ATP + Anthranilate + CoA <=> AMP + Diphosphate + Anthraniloyl-CoA (R00982, EC 6.2.1.32). Catalysed by 2-aminobenzoate-CoA ligase: MOV08_11900.
* Anthraniloyl-CoA <=> 2-Amino-5-oxocyclohex-1-enecarbonyl-CoA. Anthraniloyl-CoA + Oxygen + 2 NADH + 2 H+ <=> 2-Amino-5-oxocyclohex-1-enecarbonyl-CoA + H2O + 2 NAD+ (R03998, EC 1.14.13.40). Catalysed by anthraniloyl-CoA monooxygenase: MOV08_11925.
* Anthraniloyl-CoA <=> 2-Amino-5-oxocyclohex-1-enecarbonyl-CoA. Anthraniloyl-CoA + Oxygen + 2 NADPH + 2 H+ <=> 2-Amino-5-oxocyclohex-1-enecarbonyl-CoA + H2O + 2 NADP+ (R03999, EC 1.14.13.40). Catalysed by anthraniloyl-CoA monooxygenase: MOV08_11925.
* Thiosulfate <=> Sulfite. Thiosulfate + Cyanide ion <=> Sulfite + Thiocyanate (R01931, EC 2.8.1.1). Catalysed by thiosulfate/3-mercaptopyruvate sulfurtransferase: MOV08_09420, MOV08_12220, MOV08_18440.
* Parapyruvate <=> Pyruvate. Parapyruvate <=> 2 Pyruvate (R00008, EC 4.1.3.17). Catalysed by 4-hydroxy-4-methyl-2-oxoglutarate aldolase: MOV08_03820.
* D-Glucose 1-phosphate <=> UDP-glucose. UTP + D-Glucose 1-phosphate <=> Diphosphate + UDP-glucose (R00289, EC 2.7.7.9). Catalysed by UTP--glucose-1-phosphate uridylyltransferase: galU (MOV08_24590).
* UDP-glucose <=> UDP-glucuronate. UDP-glucose + H2O + 2 NAD+ <=> UDP-glucuronate + 2 NADH + 2 H+ (R00286, EC 1.1.1.22). Catalysed by UDPglucose 6-dehydrogenase: MOV08_25405.
* 4-Carboxy-4-hydroxy-2-oxoadipate <=> Pyruvate + Oxaloacetate. 4-Carboxy-4-hydroxy-2-oxoadipate <=> Oxaloacetate + Pyruvate (R00350, EC 4.1.3.17). Catalysed by 4-hydroxy-4-methyl-2-oxoglutarate aldolase: MOV08_03820.
* O-Phospho-L-serine <=> L-Serine. O-Phospho-L-serine + H2O <=> L-Serine + Orthophosphate (R00582, EC 3.1.3.3). Catalysed by phosphoserine phosphatase: MOV08_21225, serB (MOV08_31220).
* (R)-Lactate <=> Pyruvate. (R)-Lactate + NAD+ <=> Pyruvate + NADH + H+ (R00704, EC 1.1.1.28). Catalysed by D-lactate dehydrogenase: MOV08_29785.
* Ethanol <=> Acetaldehyde. Ethanol + NADP+ <=> Acetaldehyde + NADPH + H+ (R00746, EC 1.1.1.2). Catalysed by alcohol dehydrogenase (NADP+): MOV08_20065.
